Organism: Saccharomyces cerevisiae S288C
Source: YMDB

Reactions of these enzymes among the pathway's metabolites:
1. PA(12:0/16:1(9Z)) + Hydrogen Ion + Cytidine triphosphate => Pyrophosphate + CDP-DG(12:0/16:1(9Z)); enzyme: Phosphatidate cytidylyltransferase (CDS1), Phosphatidate cytidylyltransferase, mitochondrial (TAM41)
2. CDP-DG(12:0/16:1(9Z)) + Glycerol 3-phosphate => PGP(16:0/16:0) + Hydrogen Ion + Cytidine monophosphate; enzyme: CDP-diacylglycerol--glycerol-3-phosphate 3-phosphatidyltransferase (PGS1)
3. PGP(16:0/16:0) + water => phosphate + PG(16:0/16:0); enzyme: Phosphatidylglycerophosphatase GEP4, mitochondrial (GEP4)
4. PG(16:0/16:0) + CDP-DG(16:1(11Z)/26:1(11Z)) => Cytidine monophosphate + Hydrogen Ion + CL(12:0/16:1(9Z)/16:1(11Z)/26:1(11Z)); enzyme: Cardiolipin synthase (CRD1)
5. CL(12:0/16:1(9Z)/16:1(11Z)/26:1(11Z)) => 1-MLCL(0:0/16:0/16:0/16:0); enzyme: Cld1p (N1P9W4)
6. 2-MLCL(16:0/16:0/16:0/0:0) => CL(12:0/16:1(9Z)/16:1(11Z)/26:1(11Z)); enzyme: Taz1p (N1NWI7)

Proteins:
Probable 1-acyl-sn-glycerol-3-phosphate acyltransferase (SLC1, YDL052C, P33333); Glycerol-3-phosphate O-acyltransferase 1 (GPT1, YBL011W, P32784); Glycerol-3-phosphate O-acyltransferase 2 (GPT2, YKR067W, P36148); Lysophospholipid acyltransferase (ALE1, YOR175C, Q08548); CDP-diacylglycerol--glycerol-3-phosphate 3-phosphatidyltransferase (PGS1, YCL004W, P25578); Phosphatidate cytidylyltransferase (CDS1, YBR029C, P38221); Cardiolipin synthase (CRD1, YDL142C, Q07560); Lipase 5 (TGL5, YOR081C, Q12043); Lipase 4 (TGL4, YKR089C, P36165); Phosphatidylglycerophosphatase GEP4, mitochondrial (GEP4, YHR100C, P38812); Taz1p (N1NWI7); Cld1p (N1P9W4); Mitochondrial distribution and morphology protein 35 (MDM35, YKL053C-A, O60200); Mitochondrial distribution and morphology protein 10 (MDM10, YAL010C, P18409); Maintenance of mitochondrial morphology protein 1 (MMM1, YLL006W, P41800); Mitochondrial distribution and morphology protein 34 (MDM34, YGL219C, P53083); Phosphatidate cytidylyltransferase, mitochondrial (TAM41, YGR046W, P53230); Protein UPS1, mitochondrial (UPS1, YLR193C, Q05776); Lysophosphatidic acid:oleoyl-CoA acyltransferase 1 (LOA1, YPR139C, Q06508); Mitochondrial distribution and morphology protein 12 (MDM12, YOL009C, Q92328)

Metabolites:
Coenzyme A; Glycerol 3-phosphate; Pyrophosphate; LPA(16:0/0:0); Cytidine triphosphate; Palmityl-CoA; Dihydroxyacetone phosphate; Cytidine monophosphate; NADPH; NADP; hexadec-2-enoyl-CoA; palmitoyl-CoA; hydron; water; phosphate; PA(12:0/16:1(9Z)); PA(16:0/16:1(9Z)); CL(12:0/16:1(9Z)/16:1(11Z)/26:1(11Z)); 1-MLCL(0:0/16:0/16:0/16:0); 2-MLCL(16:0/16:0/16:0/0:0); CDP-DG(12:0/16:1(9Z)); CDP-DG(16:1(11Z)/26:1(11Z)); PGP(16:0/16:0); PG(16:0/16:0); Glycerone phosphate

Pathway: Cardiolipin Biosynthesis CL(12:0/16:1(9Z)/16:1(11Z)/26:1(11Z)) (PW007418)